One subsystem of Model Exported from COBRA Toolbox (hongzhonglu/yeast_GEM_multi_omics_analysis), a genome-scale metabolic model of Saccharomyces cerevisiae S288C: 6 reactions and 2 genes.

1. catalase
   2 hydrogen peroxide → 2 H2O + oxygen  (cytoplasm)
   Genes: CTT1 [YGR088W]
   Note: KEGG ID curated (PR #220)

2. catalase
   2 hydrogen peroxide → 2 H2O + oxygen  (cytoplasm)
   Genes: CTA1 [YDR256C]

3. 2-phosphoglycolate phosphohydrolase
   H2O + 2-phosphoglycolate → phosphate + glycolate  (cytoplasm)

4. 3-oxalomalate glyoxylate-lyase (oxaloacetate-forming)
   3-oxalomalate(3-) ⇌ glyoxylate + oxaloacetate  (cytoplasm)

5. seed:rxn00681
   CoA + H+ + 2-hydroxyglutarate ⇌ glyoxylate + H2O + propionyl-CoA  (cytoplasm)
   Note: metabolites observed in metabolomics data (PR #156) | model.S(400,3932) curated (PR #222) | model.S(601,3932) curated (PR #222) | model.S(610,3932) curated (PR #222)

6. malate/beta-methylmalate synthase
   glyoxylate + H2O + propionyl-CoA → CoA + H+ + (2R,3S)-3-methylmalate  (cytoplasm)
   Note: metabolites observed in metabolomics data (PR #156)

Subsystem: Glyoxylate and dicarboxylate metabolism